One subsystem of Lactobacillus reuteri ATCC 53608 (Tjmoutinho/Lactobacillus), a genome-scale metabolic model of Limosilactobacillus reuteri subsp. suis: 19 reactions and 26 genes.
The model file names no subsystems; reactions are grouped by the subsystem or pathway that their identifiers have in BiGG, VMH, KEGG or MetaCyc, so a group may be only a fragment of its pathway.

- Oxaloacetate + ITP <=> CO2 + Phosphoenolpyruvate + IDP in the cytosol. ITP:oxaloacetate carboxy-lyase (adding ITP; phosphoenolpyruvate-forming) (EC 4.1.1.32), encoded by 927703_._3_._peg_._1177.
- ATP + Pyruvate <=> ADP + Phosphoenolpyruvate + H+ in the cytosol. ATP:pyruvate 2-O-phosphotransferase (EC 2.7.1.40), encoded by 927703_._3_._peg_._214.
- 2-Phospho-D-glycerate <=> H2O + Phosphoenolpyruvate in the cytosol. 2-phospho-D-glycerate hydro-lyase (phosphoenolpyruvate-forming) (EC 4.2.1.11), encoded by 927703_._3_._peg_._1666.
- NAD + Phosphate + Glyceraldehyde3-phosphate <=> NADH + H+ + 1,3-Bisphospho-D-glycerate in the cytosol. D-Glyceraldehyde-3-phosphate:NAD+ oxidoreductase(phosphorylating) (EC 1.2.1.12, 1.2.1.59), encoded by 927703_._3_._peg_._1669.
- ATP + 3-Phosphoglycerate <=> ADP + 1,3-Bisphospho-D-glycerate in the cytosol. ATP:3-phospho-D-glycerate 1-phosphotransferase (EC 2.7.2.3), encoded by 927703_._3_._peg_._1668.
- H+ + 1,3-Bisphospho-D-glycerate <=> DPG in the cytosol. 3-phospho-D-glycerate 1,2-phosphomutase (EC 5.4.2.1, 5.4.2.4), encoded by 927703_._3_._peg_._1681.
- Oxaloacetate + GTP => CO2 + GDP + Phosphoenolpyruvate in the cytosol. GTP:oxaloacetate carboxy-lyase (adding GTP;phosphoenolpyruvate-forming) (EC 4.1.1.32), encoded by 927703_._3_._peg_._1177.
- NAD + L-Lactate <=> NADH + Pyruvate + H+ in the cytosol. (S)-Lactate:NAD+ oxidoreductase (EC 1.1.1.27), encoded by (927703_._3_._peg_._121 or 927703_._3_._peg_._1279 or 927703_._3_._peg_._249 or 927703_._3_._peg_._424) or (927703_._3_._peg_._121 or 927703_._3_._peg_._1279 or 927703_._3_._peg_._249 or 927703_._3_._peg_._424).
- Pyruvate + TPP + H+ => CO2 + 2-Hydroxyethyl-ThPP in the cytosol. pyruvate:thiamin diphosphate acetaldehydetransferase (decarboxylating) (EC 1.2.4.1, 2.2.1.6, 4.1.1.1), encoded by 927703_._3_._peg_._1358 or (927703_._3_._peg_._315 and 927703_._3_._peg_._316).
- Lipoamide + 2-Hydroxyethyl-ThPP <=> TPP + S-Acetyldihydrolipoamide in the cytosol. 2-(alpha-Hydroxyethyl)thiamine diphosphate:lipoamide (EC 1.2.4.1), encoded by 927703_._3_._peg_._315 and 927703_._3_._peg_._316.
- Acetyl-CoA + Dihydrolipoamide <=> CoA + S-Acetyldihydrolipoamide in the cytosol. acetyl-CoA:enzyme N6-(dihydrolipoyl)lysine S-acetyltransferase (EC 2.3.1.12), encoded by 927703_._3_._peg_._314.
- Glyceraldehyde3-phosphate <=> Glycerone-phosphate in the cytosol. D-glyceraldehyde-3-phosphate aldose-ketose-isomerase (EC 5.3.1.1), encoded by 927703_._3_._peg_._1667 or 927703_._3_._peg_._400 or 927703_._3_._peg_._469.
- 2-Phospho-D-glycerate <=> 3-Phosphoglycerate in the cytosol. 2-Phospho-D-glycerate 2,3-phosphomutase (EC 5.4.2.1, 5.4.2.11, 5.4.2.12), encoded by 927703_._3_._peg_._1344 or 927703_._3_._peg_._1465.
- NAD + Ethanol <=> NADH + H+ + Acetaldehyde in the cytosol. Ethanol:NAD+ oxidoreductase (EC 1.1.1.1, 1.1.1.71), encoded by (927703_._3_._peg_._1737 or 927703_._3_._peg_._653 or 927703_._3_._peg_._692) or (927703_._3_._peg_._1737 or 927703_._3_._peg_._653 or 927703_._3_._peg_._692).
- Glucose-1-phosphate <=> D-glucose-6-phosphate in the cytosol. alpha-D-Glucose 1-phosphate 1,6-phosphomutase (EC 5.4.2.2, 5.4.2.5), encoded by 927703_._3_._peg_._1075.
- D-glucose-6-phosphate <=> beta-D-Glucose 6-phosphate in the cytosol. alpha-D-Glucose 6-phosphate ketol-isomerase (EC 5.1.3.15, 5.3.1.9), encoded by 927703_._3_._peg_._1635.
- beta-D-Glucose 6-phosphate <=> D-fructose-6-phosphate in the cytosol. beta-D-Glucose 6-phosphate ketol-isomerase (EC 5.3.1.9), encoded by 927703_._3_._peg_._1635.
- ATP + beta-D-Glucose <=> ADP + H+ + beta-D-Glucose 6-phosphate in the cytosol. ATP:beta-D-glucose 6-phosphotransferase (EC 2.7.1.1, 2.7.1.2), encoded by 927703_._3_._peg_._1211.
- D-Glucose <=> beta-D-Glucose in the cytosol. D-glucose 1-epimerase (EC 5.1.3.3), encoded by 927703_._3_._peg_._697.

Subsystem: Glycolysis / Gluconeogenesis